One subsystem of output (mishakula-group/BioEMMA_article), a genome-scale metabolic model of an organism or community that the file does not name: 13 reactions and 12 genes.

1. Acetyl-CoA carbon-dioxide ligase, EC 2.1.3.15
   Acetyl-CoA + carboxybiotin → Malonyl-CoA + BIOT  (cytosol)
   Genes: BJKHBEAE_00988 and BJKHBEAE_01676

2. Malonyl-CoA:[acyl-carrier-protein] S-malonyltransferase, EC 2.3.1.39
   Malonyl-CoA + ACP → CoA + Malonyl-acyl-carrierprotein-  (cytosol)
   Genes: BJKHBEAE_00184 or BJKHBEAE_00287 or BJKHBEAE_00933 or BJKHBEAE_01365 or BJKHBEAE_01531

3. Octanoyl-[acyl-carrier protein]:malonyl-[acyl-carrier-protein] C-acyltransferase (decarboxylating), EC 2.3.1.179, 2.3.1.41
   H+ + Octanoyl-ACP + Malonyl-acyl-carrierprotein- → CO2 + 3-oxodecanoyl-acp + ACP  (cytosol)
   Genes: BJKHBEAE_00184 or BJKHBEAE_00287 or BJKHBEAE_00933 or BJKHBEAE_00981 or BJKHBEAE_01364 or BJKHBEAE_01368 or BJKHBEAE_01531

4. acetyl-CoA:[acyl-carrier-protein] S-acetyltransferase, EC 2.3.1.180
   Acetyl-CoA + ACP ⇌ CoA + Acetyl-ACP  (cytosol)
   Genes: BJKHBEAE_00184 or BJKHBEAE_00287 or BJKHBEAE_00933 or BJKHBEAE_01364 or BJKHBEAE_01531

5. Acyl-[acyl-carrier-protein]:malonyl-[acyl-carrier-protein] C-acyltransferase (decarboxylating), EC 2.3.1.179, 2.3.1.41
   H+ + Malonyl-acyl-carrierprotein- + Acetyl-ACP → CO2 + Acetoacetyl-ACP + ACP  (cytosol)
   Genes: BJKHBEAE_00184 or BJKHBEAE_00287 or BJKHBEAE_00933 or BJKHBEAE_00981 or BJKHBEAE_01364 or BJKHBEAE_01368 or BJKHBEAE_01531

6. Tetradecanoyl-[acyl-carrier protein]:malonyl-[acyl-carrier-protein] C-acyltransferase (decarboxylating), EC 2.3.1.179, 2.3.1.41
   H+ + Myristoyl-ACP + Malonyl-acyl-carrierprotein- → CO2 + 3-oxohexadecanoyl-acp + ACP  (cytosol)
   Genes: BJKHBEAE_00184 or BJKHBEAE_00287 or BJKHBEAE_00933 or BJKHBEAE_00981 or BJKHBEAE_01364 or BJKHBEAE_01368 or BJKHBEAE_01531

7. dodecanoyl-[acyl-carrier-protein]:malonyl-[acyl-carrier-protein] C-acyltransferase (decarboxylating), EC 2.3.1.179, 2.3.1.41
   H+ + Dodecanoyl-ACP + Malonyl-acyl-carrierprotein- → CO2 + 3-oxotetradecanoyl-acp + ACP  (cytosol)
   Genes: BJKHBEAE_00184 or BJKHBEAE_00287 or BJKHBEAE_00933 or BJKHBEAE_00981 or BJKHBEAE_01364 or BJKHBEAE_01368 or BJKHBEAE_01531

8. butyryl-[acyl-carrier protein]:malonyl-[acyl-carrier-protein] C-acyltransferase (decarboxylating), EC 2.3.1.179, 2.3.1.41
   H+ + Butyryl-ACP + Malonyl-acyl-carrierprotein- → CO2 + 3-Oxohexanoyl-[acp] + ACP  (cytosol)
   Genes: BJKHBEAE_00184 or BJKHBEAE_00287 or BJKHBEAE_00933 or BJKHBEAE_00981 or BJKHBEAE_01364 or BJKHBEAE_01368 or BJKHBEAE_01531

9. Decanoyl-[acyl-carrier protein]:malonyl-[acyl-carrier-protein] C-acyltransferase (decarboxylating), EC 2.3.1.179, 2.3.1.41
   H+ + Decanoyl-ACP + Malonyl-acyl-carrierprotein- → CO2 + 3-oxododecanoyl-acp + ACP  (cytosol)
   Genes: BJKHBEAE_00184 or BJKHBEAE_00287 or BJKHBEAE_00933 or BJKHBEAE_00981 or BJKHBEAE_01364 or BJKHBEAE_01368 or BJKHBEAE_01531

10. hexanoyl-[acyl-carrier protein]:malonyl-[acyl-carrier-protein] C-acyltransferase (decarboxylating), EC 2.3.1.179, 2.3.1.41
   H+ + Hexanoyl-ACP + Malonyl-acyl-carrierprotein- → CO2 + 3-oxooctanoyl-acp + ACP  (cytosol)
   Genes: BJKHBEAE_00184 or BJKHBEAE_00287 or BJKHBEAE_00933 or BJKHBEAE_00981 or BJKHBEAE_01364 or BJKHBEAE_01368 or BJKHBEAE_01531

11. beta-ketoacyl-ACP synthase (2), EC 2.3.1.180
   H+ + Acetyl-CoA + Malonyl-acyl-carrierprotein- → CO2 + CoA + Acetoacetyl-ACP  (cytosol)
   Genes: BJKHBEAE_01364

12. Acetyl-CoA:carbon-dioxide ligase (ADP-forming), EC 2.1.3.15
   Acetyl-CoA + Carboxybiotin-carboxyl-carrier protein → Malonyl-CoA + Holo-[carboxylase]  (cytosol)
   Genes: BJKHBEAE_00988 and BJKHBEAE_01676

13. dTDP-4-amino-4,6-dideoxy-D-glucose acetyltransferase, EC 2.3.1.39
   Acetyl-CoA + dTDP-4-amino-4,6-dideoxy-D-galactose → H+ + CoA + dTDP-4-acetamido-4,6-dideoxy-D-galactose  (cytosol)
   Genes: BJKHBEAE_00798 or BJKHBEAE_01365 or BJKHBEAE_03065

Subsystem: fatty acid biosynthesis initiation I